beta-Alanine metabolism in Lactiplantibacillus plantarum
Subsystem of Lactobacillus plantarum strain Lp1612 (Tjmoutinho/Lactobacillus), a genome-scale metabolic model of Lactiplantibacillus plantarum. It holds 4 reactions and 4 genes.
The model file names no subsystems; reactions are grouped by the subsystem or pathway that their identifiers have in BiGG, VMH, KEGG or MetaCyc, so a group may be only a fragment of its pathway.

1. N-Acetyl-beta-alanine amidohydrolase, EC 3.5.1.21
   H2O + N-Acetyl-beta-alanine <=> Acetate + beta-Alanine  (cytosol)
   Genes: 1590_._181_._peg_._2694

2. 3-aminopropanal:NAD+ oxidoreductase, EC 1.2.1.-, 1.2.1.19, 1.2.1.3
   NADH + 2 H+ + beta-Alanine <=> H2O + NAD + 3-Aminopropanal  (cytosol)
   Genes: 1590_._181_._peg_._438

3. beta-alanyl-CoA ammonia-lyase (acryloyl-CoA-forming), EC 4.3.1.6
   beta-Alanyl-CoA <=> NH3 + Acrylyl-CoA  (cytosol)
   Genes: 1590_._181_._peg_._2565

4. L-aspartate 1-carboxy-lyase (beta-alanine-forming), EC 4.1.1.11, 4.1.1.15
   L-Aspartate + H+ => CO2 + beta-Alanine  (cytosol)
   Genes: 1590_._181_._peg_._708